Pathway: Metabolic pathways - Acinetobacter oleivorans (part 7 of 8)
KEGG pathway acd01100
Organism: Acinetobacter oleivorans (Prokaryotes > Bacteria > other Gammaproteobacteria > Acinetobacter)
Genes are placed on KEGG's reference pathway by orthology. The organism may not use every step.

Further reactions
3-Methyl-2-oxobutanoic acid <=> L-Valine. L-Valine + Pyruvate <=> 3-Methyl-2-oxobutanoic acid + L-Alanine (R01215, EC 2.6.1.66). Catalysed by alanine-synthesizing transaminase: AOLE_11345.
D-Fructose 1-phosphate <=> Glycerone phosphate. D-Fructose 1-phosphate <=> Glycerone phosphate + D-Glyceraldehyde (R02568, EC 4.1.2.13). Catalysed by fructose-bisphosphate aldolase, class II: AOLE_10915.
D-Fructose 1-phosphate <=> D-Fructose 1,6-bisphosphate. ATP + D-Fructose 1-phosphate <=> ADP + D-Fructose 1,6-bisphosphate (R13203, EC 2.7.1.56). Catalysed by 1-phosphofructokinase: AOLE_08070.
D-Fructose <=> D-Fructose 1-phosphate. Protein N(pi)-phospho-L-histidine + D-Fructose <=> Protein histidine + D-Fructose 1-phosphate (R03232, EC 2.7.1.202). Catalysed by fructose PTS system EIIBC or EIIC component: AOLE_08065.
alpha-D-Glucose <=> beta-D-Glucose (R01602, EC 5.1.3.3). Catalysed by aldose 1-epimerase: AOLE_14520.
CTP <=> CMP. CTP + H2O <=> CMP + Diphosphate (R00515, EC 3.6.1.9, 3.6.1.-). Catalysed by nucleoside triphosphate diphosphatase: mazG; nucleoside triphosphate pyrophosphatase: AOLE_03310.
CMP <=> Cytidine. CMP + H2O <=> Cytidine + Orthophosphate (R00511, EC 3.1.3.5). Catalysed by 5'-nucleotidase: AOLE_09870; 5'/3'-nucleotidase: AOLE_04990.
Cytidine <=> Cytosine. Cytidine + Orthophosphate <=> Cytosine + alpha-D-Ribose 1-phosphate (R02296, EC 2.4.2.2). Catalysed by purine/pyrimidine-nucleoside phosphorylase: AOLE_17815.
CDP <=> CMP. ATP + CMP <=> ADP + CDP (R00512, EC 2.7.4.25). Catalysed by CMP/dCMP kinase: cmk (AOLE_10785).
dCTP <=> dUTP. dCTP + H2O <=> dUTP + Ammonia (R02325, EC 3.5.4.13). Catalysed by dCTP deaminase: dcd (AOLE_15740).
dUDP <=> dUMP. ATP + dUMP <=> ADP + dUDP (R02098, EC 2.7.4.9). Catalysed by dTMP kinase: tmk.
Cadaverine <=> 5-Aminopentanal. Cadaverine + H2O + Oxygen <=> 5-Aminopentanal + Ammonia + Hydrogen peroxide (R06740, EC 1.4.3.21). Catalysed by primary-amine oxidase: tynA (AOLE_08570).
L-Serine <=> D-Serine (R00589, EC 5.1.1.10). Catalysed by amino-acid racemase: AOLE_06085.
D-Serine <=> Pyruvate. D-Serine <=> Pyruvate + Ammonia (R00221, EC 4.3.1.18). Catalysed by D-serine dehydratase: AOLE_14470.
L-Serine <=> Dehydroalanine. L-Serine <=> Dehydroalanine + H2O (R00590, EC 4.3.1.17). Catalysed by L-serine dehydratase: AOLE_12065.
L-Serine <=> 5,10-Methylenetetrahydromethanopterin. L-Serine + 5,6,7,8-Tetrahydromethanopterin <=> 5,10-Methylenetetrahydromethanopterin + Glycine + H2O (R09099, EC 2.1.2.1). Catalysed by glycine hydroxymethyltransferase: glyA.
D-Glycerate <=> 2-Hydroxy-3-oxopropanoate. D-Glycerate + NAD+ <=> 2-Hydroxy-3-oxopropanoate + NADH + H+ (R01745, EC 1.1.1.60). Catalysed by 2-hydroxy-3-oxopropionate reductase: AOLE_09175.
D-Glycerate <=> 2-Hydroxy-3-oxopropanoate. D-Glycerate + NADP+ <=> 2-Hydroxy-3-oxopropanoate + NADPH + H+ (R01747, EC 1.1.1.60). Catalysed by 2-hydroxy-3-oxopropionate reductase: AOLE_09175.
N-Acetyl-D-glucosamine <=> N-Acetyl-alpha-D-glucosamine 1-phosphate. N-Acetyl-D-glucosamine + ATP <=> N-Acetyl-alpha-D-glucosamine 1-phosphate + ADP (R08968, EC 2.7.1.162, 2.7.1.-). Catalysed by N-acetylmuramate 1-kinase: AOLE_10900.
Chitobiose <=> N-Acetyl-D-glucosamine. Chitobiose + H2O <=> 2 N-Acetyl-D-glucosamine (R00022, EC 3.2.1.52). Catalysed by beta-N-acetylhexosaminidase: AOLE_16960.
Uroporphyrinogen I <=> Coproporphyrinogen I. Uroporphyrinogen I <=> Coproporphyrinogen I + 4 CO2 (R04972, EC 4.1.1.37). Catalysed by uroporphyrinogen decarboxylase: hemE.
Heme <=> Heme O. Heme + H2O + trans,trans-Farnesyl diphosphate <=> Heme O + Diphosphate (R07411, EC 2.5.1.141). Catalysed by heme o synthase: AOLE_06305.
Hydroxyproline <=> L-1-Pyrroline-3-hydroxy-5-carboxylate. Hydroxyproline + NAD+ <=> L-1-Pyrroline-3-hydroxy-5-carboxylate + NADH + H+ (R03291, EC 1.5.1.2). Catalysed by pyrroline-5-carboxylate reductase: AOLE_13190, AOLE_16410.
Hydroxyproline <=> L-1-Pyrroline-3-hydroxy-5-carboxylate. Hydroxyproline + NADP+ <=> L-1-Pyrroline-3-hydroxy-5-carboxylate + NADPH + H+ (R03293, EC 1.5.1.2). Catalysed by pyrroline-5-carboxylate reductase: AOLE_13190, AOLE_16410.
alpha-D-Ribose 1-phosphate <=> D-Ribose 5-phosphate (R01057, EC 5.4.2.2). Catalysed by phosphomannomutase / phosphoglucomutase: AOLE_15275.
UMP <=> UTP. UTP + H2O <=> UMP + Diphosphate (R00662, EC 3.6.1.9, 3.6.1.-). Catalysed by nucleoside triphosphate diphosphatase: mazG; nucleoside triphosphate pyrophosphatase: AOLE_03310.
UMP <=> Uridine. UMP + H2O <=> Uridine + Orthophosphate (R00963, EC 3.1.3.5). Catalysed by 5'-nucleotidase: AOLE_09870; 5'/3'-nucleotidase: AOLE_04990.
UMP <=> Uracil. UMP + Diphosphate <=> Uracil + 5-Phospho-alpha-D-ribose 1-diphosphate (R00966, EC 2.4.2.9). Catalysed by uracil phosphoribosyltransferase: upp (AOLE_15860).
Thiamin diphosphate <=> Thiamin monophosphate. Thiamin diphosphate + H2O <=> Thiamin monophosphate + Orthophosphate (R00615, EC 3.6.1.-). Catalysed by ribosome biogenesis GTPase / thiamine phosphate phosphatase: AOLE_16775.
Thiamin diphosphate <=> Thiamin triphosphate. Thiamin diphosphate + ADP <=> Thiamin triphosphate + AMP (R11319, EC 2.7.4.3). Catalysed by adenylate kinase: adk.
1-Phosphatidyl-D-myo-inositol <=> Inositol 1-phosphate. 1-Phosphatidyl-D-myo-inositol + H2O <=> Inositol 1-phosphate + 1,2-Diacyl-sn-glycerol (R03332, EC 3.1.4.3). Catalysed by phospholipase C: AOLE_06960, AOLE_19185.
Inositol 1-phosphate <=> myo-Inositol. Inositol 1-phosphate + H2O <=> myo-Inositol + Orthophosphate (R01185, EC 3.1.3.25). Catalysed by myo-inositol-1(or 4)-monophosphatase: AOLE_01960.
Menaquinone <=> Menaquinol. Menaquinone + H+ + NADH <=> Menaquinol + NAD+ (R02964, EC 1.6.5.2). Catalysed by NAD(P)H dehydrogenase (quinone): AOLE_01425, AOLE_03345; NAD(P)H dehydrogenase (quinone): AOLE_02315, AOLE_03620, AOLE_15475, AOLE_18455; NAD(P)H dehydrogenase (quinone): AOLE_08950.
4-Hydroxybenzoate <=> 3,4-Dihydroxybenzoate. 4-Hydroxybenzoate + Oxygen + NADPH + H+ <=> 3,4-Dihydroxybenzoate + NADP+ + H2O (R01298, EC 1.14.13.2). Catalysed by p-hydroxybenzoate 3-monooxygenase: AOLE_12025.
2-Polyprenyl-6-methoxyphenol <=> 2-Polyprenyl-6-methoxy-1,4-benzoquinone. 2-Polyprenyl-6-methoxyphenol + Oxygen <=> 2-Polyprenyl-6-methoxy-1,4-benzoquinone + H2O (R08773, EC 1.14.13.-). Catalysed by 2-octaprenyl-6-methoxyphenol hydroxylase: AOLE_14140.
2-Polyprenyl-6-methoxy-1,4-benzoquinone <=> 2-Polyprenyl-3-methyl-6-methoxy-1,4-benzoquinone. 2-Polyprenyl-6-methoxy-1,4-benzoquinone + S-Adenosyl-L-methionine <=> 2-Polyprenyl-3-methyl-6-methoxy-1,4-benzoquinone + S-Adenosyl-L-homocysteine (R08774). Catalysed by demethylmenaquinone methyltransferase / 2-methoxy-6-polyprenyl-1,4-benzoquinol methylase: AOLE_17670.
2-Polyprenyl-3-methyl-6-methoxy-1,4-benzoquinone <=> 2-Polyprenyl-3-methyl-5-hydroxy-6-methoxy-1,4-benzoquinone. 2-Polyprenyl-3-methyl-6-methoxy-1,4-benzoquinone + Reduced acceptor + Oxygen <=> 2-Polyprenyl-3-methyl-5-hydroxy-6-methoxy-1,4-benzoquinone + Acceptor + H2O (R08775, EC 1.14.13.-). Catalysed by 3-demethoxyubiquinol 3-hydroxylase: AOLE_06480.
Links Ubiquinol and Ubiquinone. 2 Ubiquinol + Oxygen + 4 H+ <=> 2 Ubiquinone + 2 H2O + 4 H+ (R11325, EC 7.1.1.7). Catalysed by cytochrome bd ubiquinol oxidase subunit I: AOLE_07680, AOLE_08190, AOLE_11500; cytochrome bd ubiquinol oxidase subunit II: AOLE_07675, AOLE_08185, AOLE_11505.
Links Ubiquinol and Ubiquinone. 2 Ubiquinol + Oxygen + 8 H+ <=> 2 Ubiquinone + 2 H2O + 8 H+ (R11335, EC 7.1.1.3). Catalysed by cytochrome o ubiquinol oxidase subunit II: AOLE_06325; cytochrome o ubiquinol oxidase subunit I: AOLE_06320.
meso-2,6-Diaminoheptanedioate <=> UDP-N-acetylmuramoyl-L-alanyl-gamma-D-glutamyl-meso-2,6-diaminopimelate. ATP + UDP-N-acetylmuramoyl-L-alanyl-D-glutamate + meso-2,6-Diaminoheptanedioate <=> ADP + Orthophosphate + UDP-N-acetylmuramoyl-L-alanyl-gamma-D-glutamyl-meso-2,6-diaminopimelate (R02788, EC 6.3.2.13). Catalysed by UDP-N-acetylmuramoyl-L-alanyl-D-glutamate--2,6-diaminopimelate ligase: AOLE_01445.
UDP-N-acetylmuramoyl-L-alanyl-gamma-D-glutamyl-meso-2,6-diaminopimelate <=> UDP-N-acetylmuramoyl-L-alanyl-D-glutamyl-6-carboxy-L-lysyl-D-alanyl-D-alanine. ATP + UDP-N-acetylmuramoyl-L-alanyl-gamma-D-glutamyl-meso-2,6-diaminopimelate + D-Alanyl-D-alanine <=> ADP + Orthophosphate + UDP-N-acetylmuramoyl-L-alanyl-D-glutamyl-6-carboxy-L-lysyl-D-alanyl-D-alanine (R04617, EC 6.3.2.10). Catalysed by UDP-N-acetylmuramoyl-tripeptide--D-alanyl-D-alanine ligase: AOLE_01450.
UDP-N-acetylmuramoyl-L-alanyl-D-glutamyl-6-carboxy-L-lysyl-D-alanyl-D-alanine <=> Undecaprenyl-diphospho-N-acetylmuramoyl-L-alanyl-D-glutamyl-meso-2,6-diaminopimeloyl-D-alanyl-D-alanine. UDP-N-acetylmuramoyl-L-alanyl-D-glutamyl-6-carboxy-L-lysyl-D-alanyl-D-alanine + di-trans,poly-cis-Undecaprenyl phosphate <=> UMP + Undecaprenyl-diphospho-N-acetylmuramoyl-L-alanyl-D-glutamyl-meso-2,6-diaminopimeloyl-D-alanyl-D-alanine (R05630, EC 2.7.8.13). Catalysed by phospho-N-acetylmuramoyl-pentapeptide-transferase: mraY (AOLE_01455).
Undecaprenyl-diphospho-N-acetylmuramoyl-L-alanyl-D-glutamyl-meso-2,6-diaminopimeloyl-D-alanyl-D-alanine <=> Undecaprenyl-diphospho-N-acetylmuramoyl-(N-acetylglucosamine)-L-alanyl-D-glutamyl-meso-2,6-diaminopimeloyl-D-alanyl-D-alanine. Undecaprenyl-diphospho-N-acetylmuramoyl-L-alanyl-D-glutamyl-meso-2,6-diaminopimeloyl-D-alanyl-D-alanine + UDP-N-acetyl-alpha-D-glucosamine <=> Undecaprenyl-diphospho-N-acetylmuramoyl-(N-acetylglucosamine)-L-alanyl-D-glutamyl-meso-2,6-diaminopimeloyl-D-alanyl-D-alanine + UDP (R05032, EC 2.4.1.227). Catalysed by UDP-N-acetylglucosamine--N-acetylmuramyl-(pentapeptide) pyrophosphoryl-undecaprenol N-acetylglucosamine transferase: murG (AOLE_00705).
UDP-glucose <=> D-Glucose 1-phosphate. UDP-glucose + H2O <=> UMP + D-Glucose 1-phosphate (R00287, EC 3.6.1.9). Catalysed by nucleoside triphosphate diphosphatase: mazG.
UDP-glucose <=> alpha,alpha'-Trehalose 6-phosphate. UDP-glucose + alpha-D-Glucose 6-phosphate <=> UDP + alpha,alpha'-Trehalose 6-phosphate (R02737, EC 2.4.1.15). Catalysed by trehalose 6-phosphate synthase: AOLE_15650.
alpha,alpha'-Trehalose 6-phosphate <=> alpha,alpha-Trehalose. alpha,alpha'-Trehalose 6-phosphate + H2O <=> alpha,alpha-Trehalose + Orthophosphate (R02778, EC 3.1.3.12). Catalysed by trehalose 6-phosphate phosphatase: AOLE_15645.
D-Glucarate <=> 5-Dehydro-4-deoxy-D-glucarate. D-Glucarate <=> 5-Dehydro-4-deoxy-D-glucarate + H2O (R02752, EC 4.2.1.40). Catalysed by glucarate dehydratase: AOLE_13800.
5-Dehydro-4-deoxy-D-glucarate <=> 2,5-Dioxopentanoate. 5-Dehydro-4-deoxy-D-glucarate <=> 2,5-Dioxopentanoate + H2O + CO2 (R02279, EC 4.2.1.41). Catalysed by 5-dehydro-4-deoxyglucarate dehydratase: AOLE_13795.
D-Glucarate <=> 2-Dehydro-3-deoxy-D-glucarate. D-Glucarate <=> 2-Dehydro-3-deoxy-D-glucarate + H2O (R08056, EC 4.2.1.40). Catalysed by glucarate dehydratase: AOLE_13800.
O-Succinyl-L-homoserine <=> L-Homocysteine. O-Succinyl-L-homoserine + Hydrogen sulfide <=> L-Homocysteine + Succinate (R01288, EC 2.5.1.-). Catalysed by O-succinylhomoserine sulfhydrylase: AOLE_10375.
Toluate <=> cis-1,2-Dihydroxy-4-methylcyclohexa-3,5-diene-1-carboxylate. Toluate + Oxygen + NADPH + H+ <=> cis-1,2-Dihydroxy-4-methylcyclohexa-3,5-diene-1-carboxylate + NADP+ (R05291, EC 1.14.12.-). Catalysed by benzoate/toluate 1,2-dioxygenase subunit alpha: AOLE_13335; benzoate/toluate 1,2-dioxygenase subunit beta: AOLE_13340; benzoate/toluate 1,2-dioxygenase reductase component: AOLE_13345.
cis-1,2-Dihydroxy-4-methylcyclohexa-3,5-diene-1-carboxylate <=> 4-Methylcatechol. cis-1,2-Dihydroxy-4-methylcyclohexa-3,5-diene-1-carboxylate + NADP+ <=> 4-Methylcatechol + CO2 + NADPH + H+ (R05293, EC 1.3.1.67). Catalysed by dihydroxycyclohexadiene carboxylate dehydrogenase: benD.
(Indol-3-yl)acetamide <=> Indole-3-acetate. (Indol-3-yl)acetamide + H2O <=> Indole-3-acetate + Ammonia (R03096, EC 3.5.1.4, 3.5.1.-). Catalysed by amidase: AOLE_08520; indoleacetamide hydrolase: AOLE_09280.
Phenylacetyl-CoA <=> Phenylacetic acid. Phenylacetyl-CoA + H2O <=> Phenylacetic acid + CoA (R09840, EC 3.1.2.-). Catalysed by acyl-CoA thioesterase: AOLE_12875.
3-Oxoadipyl-CoA <=> 3-Oxoadipate. Succinyl-CoA + 3-Oxoadipate <=> Succinate + 3-Oxoadipyl-CoA (R02990, EC 2.8.3.6). Catalysed by 3-oxoadipate CoA-transferase, alpha subunit: AOLE_08390, AOLE_08610, AOLE_11910; 3-oxoadipate CoA-transferase, beta subunit: AOLE_08395, AOLE_08605, AOLE_11905.
3,4-Dihydroxyphenylacetaldehyde <=> 3,4-Dihydroxyphenylacetate. 3,4-Dihydroxyphenylacetaldehyde + NAD+ + H2O <=> 3,4-Dihydroxyphenylacetate + NADH + H+ (R03300, EC 1.2.1.39). Catalysed by phenylacetaldehyde dehydrogenase: AOLE_08585.
L-Formylkynurenine <=> Formylanthranilate. L-Formylkynurenine + H2O <=> Formylanthranilate + L-Alanine (R03936, EC 3.7.1.3). Catalysed by kynureninase: AOLE_08000.
Formylanthranilate <=> Anthranilate. Formylanthranilate + H2O <=> Formate + Anthranilate (R00988, EC 3.5.1.9). Catalysed by arylformamidase: AOLE_08010.
Anthranilate <=> L-Kynurenine. L-Kynurenine + H2O <=> Anthranilate + L-Alanine (R00987, EC 3.7.1.3). Catalysed by kynureninase: AOLE_08000.
3-Hydroxyanthranilate <=> Cinnavalininate. 2 3-Hydroxyanthranilate + 4 Oxygen <=> Cinnavalininate + 2 Superoxide + 2 Hydrogen peroxide + 2 H+ (R02670, EC 1.11.1.21, 1.11.1.6). Catalysed by catalase: AOLE_11770, AOLE_12755; catalase-peroxidase: AOLE_17390.
Nicotinate D-ribonucleotide <=> Nicotinate. Nicotinate D-ribonucleotide + Diphosphate + ADP + Orthophosphate <=> Nicotinate + 5-Phospho-alpha-D-ribose 1-diphosphate + ATP + H2O + H+ (R01724, EC 6.3.4.21). Catalysed by nicotinate phosphoribosyltransferase: AOLE_00475.
Nicotinate <=> Nicotinamide. Nicotinamide + H2O <=> Nicotinate + Ammonia (R01268, EC 3.5.1.19). Catalysed by nicotinamidase/pyrazinamidase: AOLE_00280.
Nicotinate D-ribonucleotide <=> Deamino-NAD+. Deamino-NAD+ + H2O <=> AMP + Nicotinate D-ribonucleotide (R03004, EC 3.6.1.22, 3.6.1.9). Catalysed by NAD+ diphosphatase: AOLE_14080; nucleoside triphosphate diphosphatase: mazG.
Nicotinate D-ribonucleotide <=> Nicotinate D-ribonucleoside. Nicotinate D-ribonucleotide + H2O <=> Nicotinate D-ribonucleoside + Orthophosphate (R03346, EC 3.1.3.5). Catalysed by 5'-nucleotidase: AOLE_09870; 5'/3'-nucleotidase: AOLE_04990.
NAD+ <=> NADP+. ATP + NAD+ <=> ADP + NADP+ (R00104, EC 2.7.1.23). Catalysed by NAD+ kinase: ppnK (AOLE_05615).
NAD+ <=> NADP+. NADPH + NAD+ <=> NADP+ + NADH (R00112, EC 1.6.1.1). Catalysed by NAD(P) transhydrogenase: AOLE_05375.
NAD+ <=> Nicotinamide. NAD+ + Histone N6-acetyl-L-lysine + H2O <=> Nicotinamide + Histone-L-lysine + O-Acetyl-ADP-ribose + H+ (R10633, EC 2.3.1.286). Catalysed by NAD-dependent protein deacetylase/lipoamidase: AOLE_10990.
NAD+ <=> Nicotinamide. NAD+ + Protein N6-acetyl-L-lysine + H2O <=> Nicotinamide + Protein lysine + O-Acetyl-ADP-ribose + H+ (R10634, EC 2.3.1.286). Catalysed by NAD-dependent protein deacetylase/lipoamidase: AOLE_10990.
NAD+ <=> NADP+. NADPH + NAD+ + H+ <=> NADP+ + NADH + H+ (R13176, EC 7.1.1.1). Catalysed by proton-translocating NAD(P)+ transhydrogenase subunit alpha: AOLE_16620, AOLE_16625; proton-translocating NAD(P)+ transhydrogenase subunit beta: AOLE_16615.
dGDP <=> dGMP. ATP + dGMP <=> ADP + dGDP (R02090, EC 2.7.4.8). Catalysed by guanylate kinase: gmk.
dCDP <=> dCMP. ATP + dCMP <=> ADP + dCDP (R01665, EC 2.7.4.25). Catalysed by CMP/dCMP kinase: cmk.
L-Alanine <=> L-Aspartate. L-Aspartate <=> L-Alanine + CO2 (R00397, EC 4.1.1.12). Catalysed by aspartate 4-decarboxylase: AOLE_05980.
L-Alanine <=> D-Alanine (R00401, EC 5.1.1.1). Catalysed by alanine racemase: AOLE_06280, AOLE_18845.
(1R,6S)-1,6-Dihydroxycyclohexa-2,4-diene-1-carboxylate <=> Benzoate. Benzoate + NADPH + H+ + Oxygen <=> (1R,6S)-1,6-Dihydroxycyclohexa-2,4-diene-1-carboxylate + NADP+ (R05622, EC 1.14.12.10). Catalysed by benzoate/toluate 1,2-dioxygenase subunit alpha: AOLE_13335; benzoate/toluate 1,2-dioxygenase subunit beta: AOLE_13340; benzoate/toluate 1,2-dioxygenase reductase component: AOLE_13345.
4-Guanidinobutanamide <=> 4-Guanidinobutanoate. 4-Guanidinobutanamide + H2O <=> 4-Guanidinobutanoate + Ammonia (R03180, EC 3.5.1.4). Catalysed by amidase: AOLE_08520.
L-Arginine <=> D-Arginine (R00567, EC 5.1.1.10). Catalysed by amino-acid racemase: AOLE_06085.
Indole <=> L-Tryptophan. L-Serine + Indole <=> L-Tryptophan + H2O (R00674, EC 4.2.1.20). Catalysed by tryptophan synthase alpha chain: trpA; tryptophan synthase beta chain: AOLE_02860, AOLE_10300.
3-Dehydroshikimate <=> Shikimate. Shikimate + PQQ <=> 3-Dehydroshikimate + PQQH2 (R02415, EC 1.1.5.8). Catalysed by quinate dehydrogenase (quinone): AOLE_08450.
Pyridoxal phosphate <=> Pyridoxamine phosphate. Pyridoxamine phosphate + H2O + Oxygen <=> Pyridoxal phosphate + Ammonia + Hydrogen peroxide (R00277, EC 1.4.3.5). Catalysed by pyridoxamine 5'-phosphate oxidase: AOLE_00790.
D-Glucono-1,5-lactone <=> D-Glucose. D-Glucose + Ubiquinone <=> D-Glucono-1,5-lactone + Ubiquinol (R06620, EC 1.1.5.2). Catalysed by quinoprotein glucose dehydrogenase: AOLE_02985, AOLE_08035.
D-Gluconic acid <=> 6-Phospho-D-gluconate. ATP + D-Gluconic acid <=> ADP + 6-Phospho-D-gluconate (R01737, EC 2.7.1.12). Catalysed by gluconokinase: AOLE_16980.
O-Phospho-L-serine <=> L-Cysteine. O-Phospho-L-serine + Hydrogen sulfide <=> L-Cysteine + Orthophosphate (R07274, EC 2.5.1.47). Catalysed by cysteine synthase: AOLE_18470.
Thiamine <=> 5-(2-Hydroxyethyl)-4-methylthiazole + 4-Amino-5-hydroxymethyl-2-methylpyrimidine. Thiamine + H2O <=> 4-Amino-5-hydroxymethyl-2-methylpyrimidine + 5-(2-Hydroxyethyl)-4-methylthiazole + H+ (R02133, EC 3.5.99.2). Catalysed by thiaminase (transcriptional activator TenA): AOLE_00945.
4-Amino-5-aminomethyl-2-methylpyrimidine <=> 4-Amino-5-hydroxymethyl-2-methylpyrimidine. 4-Amino-5-aminomethyl-2-methylpyrimidine + H2O <=> 4-Amino-5-hydroxymethyl-2-methylpyrimidine + Ammonia (R09993, EC 3.5.99.2). Catalysed by thiaminase (transcriptional activator TenA): AOLE_00945.
Thymine <=> Thymidine. Thymidine + Orthophosphate <=> Thymine + 2-Deoxy-D-ribose 1-phosphate (R01570, EC 2.4.2.2). Catalysed by purine/pyrimidine-nucleoside phosphorylase: AOLE_17815.
dTTP <=> dTMP. dTTP + H2O <=> dTMP + Diphosphate (R11323, EC 3.6.1.9, 3.6.1.-). Catalysed by nucleoside triphosphate diphosphatase: mazG; nucleoside triphosphate pyrophosphatase: AOLE_03310.
Thymidine <=> dTMP. dTMP + H2O <=> Thymidine + Orthophosphate (R01569, EC 3.1.3.5). Catalysed by 5'-nucleotidase: AOLE_09870; 5'/3'-nucleotidase: AOLE_04990.
Toluene <=> o-Cresol. Toluene + Oxygen + NADH + H+ <=> o-Cresol + NAD+ + H2O (R03560, EC 1.14.13.243). Catalysed by phenol/toluene 2-monooxygenase (NADH) P3/A3: AOLE_13310; phenol/toluene 2-monooxygenase (NADH) P1/A1: AOLE_13300; phenol/toluene 2-monooxygenase (NADH) P2/A2: AOLE_13305; phenol/toluene 2-monooxygenase (NADH) P4/A4: AOLE_13315; phenol/toluene 2-monooxygenase (NADH) P5/A5: AOLE_13320; phenol/toluene 2-monooxygenase (NADH) P0/A0: AOLE_13295.
o-Cresol <=> 2,3-Dihydroxytoluene. o-Cresol + Oxygen + NADH + H+ <=> 2,3-Dihydroxytoluene + NAD+ + H2O (R03608, EC 1.14.13.243). Catalysed by phenol/toluene 2-monooxygenase (NADH) P3/A3: AOLE_13310; phenol/toluene 2-monooxygenase (NADH) P1/A1: AOLE_13300; phenol/toluene 2-monooxygenase (NADH) P2/A2: AOLE_13305; phenol/toluene 2-monooxygenase (NADH) P4/A4: AOLE_13315; phenol/toluene 2-monooxygenase (NADH) P5/A5: AOLE_13320; phenol/toluene 2-monooxygenase (NADH) P0/A0: AOLE_13295.
7,8-Diaminononanoate <=> 8-Amino-7-(carboxyamino)nonanoate. 7,8-Diaminononanoate + CO2 <=> 8-Amino-7-(carboxyamino)nonanoate (R12933, EC 6.3.3.3). Catalysed by dethiobiotin synthetase: bioD.
3-Hydroxypimeloyl-CoA <=> 3-Oxopimeloyl-CoA. 3-Hydroxypimeloyl-CoA + NAD+ <=> 3-Oxopimeloyl-CoA + NADH + H+ (R05305, EC 1.1.1.35). Catalysed by 3-hydroxyacyl-CoA dehydrogenase / enoyl-CoA hydratase / 3-hydroxybutyryl-CoA epimerase: AOLE_02960; 3-hydroxyacyl-CoA dehydrogenase / enoyl-CoA hydratase / 3-hydroxybutyryl-CoA epimerase / enoyl-CoA isomerase: fadB.
3-Oxopimeloyl-CoA <=> Glutaryl-CoA. 3-Oxopimeloyl-CoA + CoA <=> Glutaryl-CoA + Acetyl-CoA (R05586, EC 2.3.1.16). Catalysed by acetyl-CoA acyltransferase: fadA.
Biotin <=> Biotinyl-5'-AMP. ATP + Biotin <=> Diphosphate + Biotinyl-5'-AMP (R01074, EC 6.3.4.15). Catalysed by BirA family transcriptional regulator, biotin operon repressor / biotin---[acetyl-CoA-carboxylase] ligase: AOLE_15690.
Biotinyl-5'-AMP <=> Holo-[carboxylase]. Biotinyl-5'-AMP + Apo-[carboxylase] <=> AMP + Holo-[carboxylase] (R05145, EC 6.3.4.15). Catalysed by BirA family transcriptional regulator, biotin operon repressor / biotin---[acetyl-CoA-carboxylase] ligase: AOLE_15690.
Naphthalene-1,2-diol <=> 1-Hydroxy-2-naphthoate. 1-Hydroxy-2-naphthoate + NADH + H+ + Oxygen <=> Naphthalene-1,2-diol + CO2 + NAD+ + H2O (R05632, EC 1.14.13.1). Catalysed by salicylate hydroxylase: AOLE_06150.
Salicylate <=> Catechol. Salicylate + Oxygen + NADH + H+ <=> Catechol + CO2 + NAD+ + H2O (R00818, EC 1.14.13.1). Catalysed by salicylate hydroxylase: AOLE_06150.
(S)-Allantoin <=> (R)(-)-Allantoin (R03925, EC 5.1.99.3). Catalysed by allantoin racemase: AOLE_11450.
(S)-Ureidoglycolate <=> Urea. (S)-Ureidoglycolate <=> Glyoxylate + Urea (R00776, EC 4.3.2.3). Catalysed by ureidoglycolate lyase: AOLE_00600.
Urea <=> Urea-1-carboxylate. ATP + Urea + HCO3- <=> ADP + Orthophosphate + Urea-1-carboxylate (R00774, EC 6.3.4.6). Catalysed by urea/guanidine carboxylase: AOLE_12400.
Urea-1-carboxylate <=> CO2. Urea-1-carboxylate + H2O <=> 2 CO2 + 2 Ammonia (R00005, EC 3.5.1.54). Catalysed by allophanate hydrolase: AOLE_12375.
Urea <=> HCO3-. Urea + 2 H2O <=> HCO3- + 2 Ammonia (R13420, EC 3.5.1.5). Catalysed by urease subunit alpha: ureC (AOLE_14270); urease subunit beta: AOLE_14275; urease subunit gamma: ureA (AOLE_14280).
HCO3- <=> CO2. HCO3- + H+ <=> CO2 + H2O (R10092, EC 4.2.1.1). Catalysed by carbonic anhydrase: AOLE_01315, AOLE_14420.
Tetrahydrobiopterin <=> 7,8-Dihydrobiopterin. Tetrahydrobiopterin + NADP+ <=> 7,8-Dihydrobiopterin + NADPH + H+ (R11765, EC 1.5.1.3). Catalysed by dihydrofolate reductase: AOLE_17140.
O-Acetyl-L-serine <=> S-Sulfo-L-cysteine. O-Acetyl-L-serine + Thiosulfate <=> S-Sulfo-L-cysteine + Acetate (R03132, EC 2.5.1.144). Catalysed by S-sulfo-L-cysteine synthase (O-acetyl-L-serine-dependent): cysM (AOLE_16580).
Tyramine <=> 4-Hydroxyphenylacetaldehyde. Tyramine + H2O + Oxygen <=> 4-Hydroxyphenylacetaldehyde + Ammonia + Hydrogen peroxide (R02382, EC 1.4.3.21). Catalysed by primary-amine oxidase: tynA.
L-2,4-Diaminobutanoate <=> 1,3-Diaminopropane. L-2,4-Diaminobutanoate <=> 1,3-Diaminopropane + CO2 (R07650, EC 4.1.1.86). Catalysed by L-2,4-diaminobutyrate decarboxylase: AOLE_04885.
1,3-Diaminopropane <=> 3-Aminopropanal. 1,3-Diaminopropane + Oxygen + H2O <=> 3-Aminopropanal + Ammonia + Hydrogen peroxide (R03139, EC 1.4.3.21). Catalysed by primary-amine oxidase: tynA.
Reduced FMN <=> FMN. Reduced FMN + NADP+ <=> FMN + NADPH + H+ (R05706, EC 1.5.1.38). Catalysed by FMN reductase: AOLE_00860.
S-(Hydroxymethyl)glutathione <=> S-Formylglutathione. S-(Hydroxymethyl)glutathione + NAD+ <=> S-Formylglutathione + NADH + H+ (R06983, EC 1.1.1.284). Catalysed by S-(hydroxymethyl)glutathione dehydrogenase / alcohol dehydrogenase: AOLE_09790.
S-Formylglutathione <=> Formate. S-Formylglutathione + H2O <=> Formate + Glutathione (R00527, EC 3.1.2.12). Catalysed by S-formylglutathione hydrolase: AOLE_16240.
Molybdoenzyme molybdenum cofactor <=> Guanylyl molybdenum cofactor. Molybdoenzyme molybdenum cofactor + GTP <=> Guanylyl molybdenum cofactor + Diphosphate (R11581, EC 2.7.7.77). Catalysed by molybdenum cofactor guanylyltransferase: AOLE_07160.
Dopamine <=> 3,4-Dihydroxyphenylacetaldehyde. Dopamine + H2O + Oxygen <=> 3,4-Dihydroxyphenylacetaldehyde + Ammonia + Hydrogen peroxide (R04300, EC 1.4.3.21). Catalysed by primary-amine oxidase: tynA.
5-Oxoproline <=> L-Glutamate. ATP + 5-Oxoproline + 2 H2O <=> ADP + Orthophosphate + L-Glutamate (R00251, EC 3.5.2.9). Catalysed by 5-oxoprolinase (ATP-hydrolysing) subunit A: AOLE_12500.
Propanoate <=> Propanoyl-CoA. ATP + Propanoate + CoA <=> AMP + Diphosphate + Propanoyl-CoA (R00925, EC 6.2.1.1). Catalysed by acetyl-CoA synthetase: AOLE_00840, AOLE_18810.
Propanoate <=> Propanoyl phosphate. ATP + Propanoate <=> ADP + Propanoyl phosphate (R01353, EC 2.7.2.1). Catalysed by acetate kinase: AOLE_17000.
myo-Inositol 4-phosphate <=> myo-Inositol. myo-Inositol 4-phosphate + H2O <=> myo-Inositol + Orthophosphate (R01186, EC 3.1.3.25). Catalysed by myo-inositol-1(or 4)-monophosphatase: AOLE_01960.
N-Methylputrescine <=> 1-Methylpyrrolinium. N-Methylputrescine + Oxygen + H+ <=> 1-Methylpyrrolinium + Hydrogen peroxide + Ammonia (R04027, EC 1.4.3.21). Catalysed by primary-amine oxidase: tynA.
Putrescine <=> N-Acetylputrescine. Acetyl-CoA + Putrescine <=> CoA + N-Acetylputrescine (R01154, EC 2.3.1.57). Catalysed by diamine N-acetyltransferase: AOLE_10735.
5-Hydroxy-N-formylkynurenine <=> 5-Hydroxykynurenine. 5-Hydroxy-N-formylkynurenine + H2O <=> 5-Hydroxykynurenine + Formate (R04911, EC 3.5.1.9). Catalysed by arylformamidase: AOLE_08010.
3,4-Dihydroxymandelaldehyde <=> 3,4-Dihydroxyphenylethyleneglycol. 3,4-Dihydroxyphenylethyleneglycol + NAD+ <=> 3,4-Dihydroxymandelaldehyde + NADH + H+ (R04880, EC 1.1.1.1). Catalysed by alcohol dehydrogenase: AOLE_03630, AOLE_06970; S-(hydroxymethyl)glutathione dehydrogenase / alcohol dehydrogenase: AOLE_09790; alcohol dehydrogenase: AOLE_06670.
L-Glutamate 5-semialdehyde <=> L-Glutamate. L-Glutamate 5-semialdehyde + NAD+ + H2O <=> L-Glutamate + NADH + H+ (R00245, EC 1.2.1.88). Catalysed by RHH-type transcriptional regulator, proline utilization regulon repressor / proline dehydrogenase / delta 1-pyrroline-5-carboxylate dehydrogenase: AOLE_11005.
3'-Phosphoadenylyl sulfate <=> Adenylyl sulfate. 3'-Phosphoadenylyl sulfate + H2O <=> Adenylyl sulfate + Orthophosphate (R00508, EC 3.1.3.7). Catalysed by 3'(2'), 5'-bisphosphate nucleotidase: AOLE_10665.
sn-Glycerol 3-phosphate <=> Glycerone phosphate. sn-Glycerol 3-phosphate + NAD+ <=> Glycerone phosphate + NADH + H+ (R00842, EC 1.1.1.94). Catalysed by glycerol-3-phosphate dehydrogenase (NAD(P)+): gpsA (AOLE_05765).
sn-Glycerol 3-phosphate <=> Glycerone phosphate. sn-Glycerol 3-phosphate + NADP+ <=> Glycerone phosphate + NADPH + H+ (R00844, EC 1.1.1.94). Catalysed by glycerol-3-phosphate dehydrogenase (NAD(P)+): gpsA.
sn-Glycerol 3-phosphate <=> Glycerol. ATP + Glycerol <=> ADP + sn-Glycerol 3-phosphate (R00847, EC 2.7.1.30). Catalysed by glycerol kinase: AOLE_03880.
sn-Glycerol 3-phosphate <=> Glycerone phosphate. sn-Glycerol 3-phosphate + FAD <=> Glycerone phosphate + FADH2 (R00848, EC 1.1.5.3). Catalysed by glycerol-3-phosphate dehydrogenase: glpD (AOLE_03885).
1-Organyl-2-lyso-sn-glycero-3-phosphocholine <=> 1-Radyl-2-acyl-sn-glycero-3-phosphocholine. 1-Radyl-2-acyl-sn-glycero-3-phosphocholine + H2O <=> 1-Organyl-2-lyso-sn-glycero-3-phosphocholine + Carboxylate (R07387, EC 3.1.1.4). Catalysed by phospholipase A1/A2: AOLE_08230.
1,2-Diacyl-sn-glycerol <=> Phosphatidate. ATP + 1,2-Diacyl-sn-glycerol <=> ADP + Phosphatidate (R02240, EC 2.7.1.107). Catalysed by diacylglycerol kinase (ATP): AOLE_03920.
1-Aminocyclopropane-1-carboxylate <=> 2-Oxobutanoate. 1-Aminocyclopropane-1-carboxylate + H2O <=> 2-Oxobutanoate + Ammonia (R00997, EC 3.5.99.7). Catalysed by 1-aminocyclopropane-1-carboxylate deaminase: AOLE_15815.
Ethanolamine <=> Acetaldehyde. Ethanolamine <=> Acetaldehyde + Ammonia (R00749, EC 4.3.1.7). Catalysed by ethanolamine ammonia-lyase large subunit: AOLE_06645; ethanolamine ammonia-lyase small subunit: AOLE_06640.
CDP-diacylglycerol <=> Phosphatidylglycerophosphate. CDP-diacylglycerol + sn-Glycerol 3-phosphate <=> CMP + Phosphatidylglycerophosphate (R01801, EC 2.7.8.5). Catalysed by CDP-diacylglycerol---glycerol-3-phosphate 3-phosphatidyltransferase: AOLE_17870.
Phosphatidylglycerophosphate <=> Phosphatidylglycerol. Phosphatidylglycerophosphate + H2O <=> Phosphatidylglycerol + Orthophosphate (R02029, EC 3.1.3.27). Catalysed by phosphatidylglycerophosphatase A: AOLE_00420; phosphatidylglycerophosphatase B: AOLE_03540.
Cardiolipin <=> Phosphatidylglycerol. Phosphatidylglycerol + Phosphatidylethanolamine <=> Cardiolipin + Ethanolamine (R11062, EC 2.7.8.-). Catalysed by cardiolipin synthase C: AOLE_02540, AOLE_09820.
